CFT073 (PaulineGHG/aucomana): glycogen biosynthesis III (from alpha-maltose 1-phosphate)
Organism: an organism or community that the file does not name
4 reactions and 5 genes.

1. Phosphoglucomutase (PHOSPHOGLUCMUT-RXN)
   α-D-glucopyranose 1-phosphate <=> D-glucopyranose 6-phosphate  (cytosol)
   Genes: (c0775) or (c3932)

2. RXN-761
   ADP-α-D-glucose + D-glucopyranose 6-phosphate => ADP + H+ + α,α-trehalose 6-phosphate  (cytosol)
   Genes: c2310

3. Trehalose-phosphatase (TREHALOSEPHOSPHA-RXN)
   α,α-trehalose 6-phosphate + H2O => phosphate + α,α-trehalose  (cytosol)
   Genes: c2311

4. 1,4-alpha-glucan branching enzyme (RXN-18777)
   a (1→4)-α-D-glucan => a GlgE-glycogen  (cytosol)
   Genes: c4219